One subsystem of Gut microbiome atlas model msp_0028, a genome-scale metabolic model of Parabacteroides goldsteinii (metagenomic species pangenome msp_0028): 24 reactions.
The model file names no subsystems; reactions are grouped by the subsystem or pathway that their identifiers have in BiGG, VMH, KEGG or MetaCyc, so a group may be only a fragment of its pathway.

1. L-Tyrosine:2-oxoglutarate aminotransferase, EC 2.6.1.1, 2.6.1.1, 2.6.1.9, 2.6.1.5, 2.6.1.57, 2.6.1.9
   2-Oxoglutarate + L-Tyrosine ⇌ L-Glutamate + p-hydroxyphenylpyruvate  (cytosol)

2. chorismate pyruvate-lyase (4-hydroxybenzoate-forming), EC 4.1.3.40
   Chorismate → Pyruvate + 4-Hydroxybenzoate  (cytosol)

3. Chorismate hydroxymutase, EC 5.4.4.2, 5.4.99.6
   Chorismate ⇌ Isochorismate  (cytosol)

4. 2-succinyl-5-enolpyruvyl-6-hydroxy-3-cyclohexene-1-carboxylate, EC 2.2.1.9
   2-Oxoglutarate + H+ + Isochorismate → CO2 + 2-Succinyl-5-enolpyruvyl-6-hydroxy-3-cyclohexene-1-carboxylate  (cytosol)

5. O-Succinylbenzoate:CoA ligase (AMP-forming), EC 6.2.1.26
   ATP + CoA + H+ + Succinylbenzoate → PPi + AMP + Succinylbenzoyl-CoA  (cytosol)

6. rxn05024, EC 4.1.3.36
   H+ + Succinylbenzoyl-CoA → H2O + 1,4-Dihydroxy-2-naphthoyl-CoA  (cytosol)

7. rxn05023, EC 3.1.2.-
   H2O + 1,4-Dihydroxy-2-naphthoyl-CoA → CoA + H+ + 1-4-Dihydroxy-2-naphthoate  (cytosol)

8. rxn04673, EC 2.5.1.-
   1-4-Dihydroxy-2-naphthoate + Phytyl diphosphate → CO2 + PPi + H+ + Demethylphylloquinone  (cytosol)

9. rxn04674, EC 2.1.1.-
   S-Adenosyl-L-methionine + Demethylphylloquinone → S-Adenosyl-homocysteine + H+ + Vitamin K1  (cytosol)

10. S-adenosyl-L-methionine:2-nonaprenyl-3-methyl-5-hydroxy-6-methoxy-, EC 2.1.1.64
   S-Adenosyl-L-methionine + 3-Demethylubiquinone-9 ⇌ S-Adenosyl-homocysteine + Ubiquinone-9  (cytosol)

11. 3-demethylubiquinone-9 3-o-methyltransferase, EC 2.1.1.64
   S-Adenosyl-L-methionine + 2-Octaprenyl-3-methyl-5-hydroxy-6-methoxy-1,4-benzoquinone ⇌ S-Adenosyl-homocysteine + Ubiquinone-8  (cytosol)

12. 2-hexaprenyl-3-methyl-5-hydroxy-6-methoxy-1,4-benzoquinone methyltransferase, mitochondrial, EC 2.1.1.114
   S-Adenosyl-L-methionine + 2-Hexaprenyl-3-methyl-5-hydroxy-6-methoxy-1,4-benzoquinone ⇌ S-Adenosyl-homocysteine + H+ + Ubiquinone-6  (cytosol)

13. S-adenosyl-L-methionine:3-polyprenylcatechol 1-O-methyltransferase, EC 2.1.1.-
   S-Adenosyl-L-methionine + 3-Polyprenylcatechol ⇌ S-Adenosyl-homocysteine + 2-Polyprenyl-6-methoxyphenol  (cytosol)

14. S-adenosyl-L-methionine:3-Polyprenyl-4,5-dihydroxylate5-O-methyltransferase, EC 2.1.1.114
   S-Adenosyl-L-methionine + 3-Polyprenyl-4,5-dihydroxybenzoate ⇌ S-Adenosyl-homocysteine + 3-Polyprenyl-4-hydroxy-5-methoxybenzoate  (cytosol)

15. S-adenosyl-L-methionine:3-hexaprenyl-4,5-dihydroxylate, EC 2.1.1.114
   S-Adenosyl-L-methionine + 3-Hexaprenyl-4,5-dihydroxybenzoate → S-Adenosyl-homocysteine + H+ + 3-Hexaprenyl-4-hydroxy-5-methoxybenzoate  (cytosol)

16. Octaprenyl-hydroxybenzoate decarboxylase, EC 4.1.1.-
   H+ + 3-Octaprenyl-4-hydroxybenzoate → CO2 + 2-Octaprenylphenol  (cytosol)

17. 2-octaprenyl-6-hydroxyphenol methylase, EC 2.1.1.64
   S-Adenosyl-L-methionine + 2-Octaprenyl-6-hydroxyphenol → S-Adenosyl-homocysteine + H+ + 2-Octaprenyl-6-methoxyphenol  (cytosol)

18. rxn03396, EC 1.14.13.-
   NADPH + O2 + 2-Octaprenyl-6-methoxyphenol → H2O + NADP + H+ + 2-Octaprenyl-6-methoxy-1,4-benzoquinone  (cytosol)

19. rxn03397, EC 2.1.1.-
   S-Adenosyl-L-methionine + 2-Octaprenyl-6-methoxy-1,4-benzoquinone → S-Adenosyl-homocysteine + H+ + 2-Octaprenyl-3-methyl-6-methoxy-1,4-benzoquinone  (cytosol)

20. S-adenosyl-L-methionine:gamma-tocopherol 5-O-methyltransferase, EC 2.1.1.95
   S-Adenosyl-L-methionine + gamma-Tocopherol → S-Adenosyl-homocysteine + H+ + Vitamin E  (cytosol)

21. s-adenosylmethione:2-demethylmenaquinol methyltransferase, EC 2.1.1.-
   S-Adenosyl-L-methionine + H+ + 2dmmq7 → S-Adenosyl-homocysteine + mql7  (cytosol)

22. rxn07332, EC 2.1.1.-, 2.1.1.295
   S-Adenosyl-L-methionine + 2-Methyl-6-phytylquinol → S-Adenosyl-homocysteine + H+ + 2,3-Dimethyl-5-phytylquinol  (cytosol)

23. rxn07335, EC 2.1.1.95
   S-Adenosyl-L-methionine + delta-Tocopherol → S-Adenosyl-homocysteine + H+ + beta-Tocopherol  (cytosol)

24. rxn11642, EC 4.1.1.-
   CO2 + 2-Polyprenylphenol ⇌ H+ + 4-Hydroxy-3-polyprenylbenzoate  (cytosol)

Subsystem: Ubiquinone and other terpenoid-quinone biosynthesis